Cardiolipin Biosynthesis CL(13:0/14:0/i-18:0/20:0) (SMP0666501)

Organism: Rattus norvegicus
Category: Metabolite Pathway / Metabolic
Propagated by homology from SMP0225814

Description
Cardiolipin (CL) is an important component of the inner mitochondrial membrane where it constitutes about 20% of the total lipid composition. It is essential for the optimal function of numerous enzymes that are involved in mitochondrial energy metabolism (Wikipedia). Cardiolipin biosynthesis occurs mainly in the mitochondria, but there also exists an alternative synthesis route for CDP-diacylglycerol that takes place in the endoplasmic reticulum. This second route may supplement this pathway. All membrane-localized enzymes are coloured dark green in the image. First, dihydroxyacetone phosphate (or glycerone phosphate) from glycolysis is used by the cytosolic enzyme glycerol-3-phosphate dehydrogenase [NAD(+)] to synthesize sn-glycerol 3-phosphate. Second, the mitochondrial outer membrane enzyme glycerol-3-phosphate acyltransferase esterifies an acyl-group to the sn-1 position of sn-glycerol 3-phosphate to form 1-acyl-sn-glycerol 3-phosphate (lysophosphatidic acid or LPA). Third, the enzyme 1-acyl-sn-glycerol-3-phosphate acyltransferase converts LPA into phosphatidic acid (PA or 1,2-diacyl-sn-glycerol 3-phosphate) by esterifying an acyl-group to the sn-2 position of the glycerol backbone. PA is then transferred to the inner mitochondrial membrane to continue cardiolipin synthesis. Fourth, magnesium-dependent phosphatidate cytidylyltransferase catalyzes the conversion of PA into CDP-diacylglycerol. Fifth, CDP-diacylglycerol--glycerol-3-phosphate 3-phosphatidyltransferase synthesizes phosphatidylglycerophosphate (PGP). Sixth, phosphatidylglycerophosphatase and protein-tyrosine phosphatase dephosphorylates PGP to form phosphatidylglycerol (PG). Last, cardiolipin synthase catalyzes the synthesis of cardiolipin by transferring a phosphatidyl group from a second CDP-diacylglycerol to PG. It requires a divalent metal cation cofactor.

References
PMID 15057822, PMID 22673903, PMID 15489334, PMID 15632090